Organism: Saccharomyces cerevisiae
Category: Metabolite Pathway / Metabolic

Summary
The biosynthesis of cardiolipin (CL) begins in the endoplasmic reticulum. Glycerone phosphate interacts with an NADPH resulting in the release of NADP and glycerol 3-phosphate. Glycerol 3-phosphate reacts with glycerol-3-phosphate O-acyltransferase resulting in the release of 1-acyl-sn-glycerol 3-phosphate (lysophosphatidic acid or LysoPA). The resulting compound reacts with an acyl-CoA via lysophosphatidate acyltransferase, resulting in the release of a phosphatidic acid (PA or 1,2-diacyl-sn-glycerol 3-phosphate). Phosphatidic acid is transported to the mitochondrial outer membrane. Once in, it gets transported into the mitochondrial inner membrane. The phosphatidic acid reacts with cytidine triphosphate through a phosphatidate cytidyltransferase resulting in the release of a CDP-diacylglycerol (CDP-DG). The resulting compound reacts with a glycerol 3-phosphate through a CDP-diacylglycerol-glycerol-3-phosphate 3-phosphatidyltransferase resulting in the release of cytidine monophosphate and phosphatidylglycerophosphate (PGP). PGP reacts with phosphatidylglycerophosphatase GEP4 resulting in the release of phosphatidylglycerol (PG). PG reacts with a CDP-DG through a cardiolipin synthase resulting in the release of CL and cytidine monophosphate. Cardiolipin remodelling begins with the removal of an acyl chain to form 1-monolysocardiolipin (1-MLCL) via the lipase Cld1p. This is followed by the enzyme Taz1p transferring an acyl chain from a phospholipid (e.g. phosphatidylcholine) to reform cardiolipin.

Reactions
1. Hydrogen Ion + Glycerone phosphate + NADPH => NADP + Glycerol 3-phosphate
2. (2E)-Hexadecenoyl-CoA + Glycerol 3-phosphate => Coenzyme A + 1-palmitoylglycerol 3-phosphate; catalyst: Glycerol-3-phosphate O-acyltransferase (GPT2, SCT1)
3. Palmityl-CoA + 1-palmitoylglycerol 3-phosphate => Coenzyme A + PA(14:1(9Z)/14:1(9Z)); catalyst: oleoyl-CoA: lysophosphatidate acyltransferase (LOA1, ALE1, TGL4, SLC1, TGL5)
4. Transport: PA(14:1(9Z)/14:1(9Z)) [Mitochondrial Outer Membrane] => PA(14:1(9Z)/14:1(9Z)) [Inner Membrane]; transporter: Ups1/Mdm35p heterodimer (UPS1, MDM35)
5. Transport: PA(14:1(9Z)/14:1(9Z)) [Endoplasmic Reticulum] => PA(14:1(9Z)/14:1(9Z)) [Mitochondrial Outer Membrane]; transporter: ERMES COMPLEX (MMM1, MDM12, MDM10, MDM34)
6. Cytidine triphosphate + Hydrogen Ion + PA(14:1(9Z)/14:1(9Z)) => CDP-DG(14:1(9Z)/14:1(9Z)) + Pyrophosphate; catalyst: Phosphatidate cytidylyltransferase (CDS1, TAM41); EC 2.7.7.41
7. CDP-DG(14:1(9Z)/14:1(9Z)) + Glycerol 3-phosphate => Cytidine monophosphate + PGP(16:0/16:0) + Hydrogen Ion; catalyst: CDP-diacylglycerol--glycerol-3-phosphate 3-phosphatidyltransferase (PGS1); EC 2.7.8.5
8. Water + PGP(16:0/16:0) => PG(16:0/16:0) + Phosphate; catalyst: Phosphatidylglycerophosphatase GEP4, mitochondrial (GEP4); EC 3.1.3.27
9. PG(16:0/16:0) + CDP-DG(16:0/16:0) => Cytidine monophosphate + CL(14:1(9Z)/14:1(9Z)/16:1(11Z)/22:1(11Z)) + Hydrogen Ion; catalyst: Cardiolipin synthase (CMP-forming) (CRD1); EC 2.7.8.41
10. CL(14:1(9Z)/14:1(9Z)/16:1(11Z)/22:1(11Z)) => CL(14:1(9Z)/14:1(9Z)/16:1(11Z)/22:1(11Z)) (the change is not specified)
11. CL(14:1(9Z)/14:1(9Z)/16:1(11Z)/22:1(11Z)) => 1-MLCL(0:0/16:0/16:0/16:0); catalyst: lipase Cldp1 (CENPK1137D_3078)
12. 1-MLCL(0:0/16:0/16:0/16:0) => 2-MLCL(16:0/16:0/16:0/0:0)
13. 2-MLCL(16:0/16:0/16:0/0:0) => 2-MLCL(16:0/16:0/16:0/0:0) (the change is not specified)
14. 2-MLCL(16:0/16:0/16:0/0:0) => CL(14:1(9Z)/14:1(9Z)/16:1(11Z)/22:1(11Z)); catalyst: transacylase Taz1p (CENPK1137D_1833)

Proteins
Glycerol-3-phosphate O-acyltransferase 2 (GPT2, P36148); Glycerol-3-phosphate O-acyltransferase 1 (SCT1, P32784); acyl-CoA:lyso-phospholipid acyltransferase (ALE1, Q08548); Probable 1-acyl-sn-glycerol-3-phosphate acyltransferase (SLC1, P33333); Lipase 4 (TGL4, P36165); Lysophosphatidic acid:oleoyl-CoA acyltransferase 1 (LOA1, Q06508); Lipase 5 (TGL5, Q12043); CDP-diacylglycerol--glycerol-3-phosphate 3-phosphatidyltransferase (PGS1, P25578); Phosphatidate cytidylyltransferase, mitochondrial (TAM41, P53230); Phosphatidylglycerophosphatase GEP4, mitochondrial (GEP4, P38812); Protein UPS1, mitochondrial (UPS1, Q05776); Mitochondrial distribution and morphology protein 34 (MDM34, P53083); Phosphatidate cytidylyltransferase (CDS1, P38221); Mitochondrial distribution and morphology protein 35 (MDM35, O60200); Maintenance of mitochondrial morphology protein 1 (MMM1, P41800); Mitochondrial distribution and morphology protein 10 (MDM10, P18409); Mitochondrial distribution and morphology protein 12 (MDM12, Q92328); Cardiolipin synthase (CMP-forming) (CRD1, Q07560); lipase Cldp1 (CENPK1137D_3078, N1P9W4); transacylase Taz1p (CENPK1137D_1833, N1NWI7)

Metabolites
(2E)-Hexadecenoyl-CoA; 1-MLCL(0:0/16:0/16:0/16:0); 1-palmitoylglycerol 3-phosphate; 2-MLCL(16:0/16:0/16:0/0:0); CDP-DG(14:1(9Z)/14:1(9Z)); CDP-DG(16:0/16:0); CL(14:1(9Z)/14:1(9Z)/16:1(11Z)/22:1(11Z)); Coenzyme A; Cytidine monophosphate; Cytidine triphosphate; Glycerol 3-phosphate; Glycerone phosphate; Hydrogen Ion; NADP; NADPH; PA(14:1(9Z)/14:1(9Z)); PG(16:0/16:0); PGP(16:0/16:0); Palmityl-CoA; Phosphate; Pyrophosphate; Water

References
PMID 8196651, PMID 7961476, PMID 15210723, PMID 7476212, PMID 8789261, PMID 9169874, PMID 11544256, PMID 8196765, PMID 24374639, PMID 7608137, PMID 1332308, PMID 8972579, PMID 8203164

Pathway: Cardiolipin Biosynthesis CL(14:1(9Z)/14:1(9Z)/16:1(11Z)/22:1(11Z)) (SMP0009758, PW010616)